84112.3 (emmamglass/Bacterial_Pathogens_GENRE_Database): fatty acid beta-oxidation II (peroxisome)
Organism: Eggerthella lenta
3 reactions and 5 genes.
The model file names no subsystems; reactions are grouped by the subsystem or pathway that their identifiers have in BiGG, VMH, KEGG or MetaCyc, so a group may be only a fragment of its pathway.
Identifiers like fnu:FN1424 are KEGG genes, often of other species, which seem to stand in for this genome's matching genes.

1. Acyl-Coa Oxidase, EC 1.3.3.6
   Hexanoyl-CoA + O2 => (2E)-Hexenoyl-CoA + H2O2  (cytosol)
   Genes: fnu:FN1424 or dgi:Desgi_4674 or mye:AB431_21785 or bts:Btus_1728 or salr:FQU85_01460

2. Acyl-Coa Oxidase, EC 1.3.3.6
   Myristoyl-CoA + O2 => (2E)-Tetradecenoyl-CoA + H2O2  (cytosol)
   Genes: dgi:Desgi_4674 or mye:AB431_21785 or bts:Btus_1728 or salr:FQU85_01460

3. Acyl-Coa Oxidase, EC 1.3.3.6
   Palmitoyl-CoA + O2 => (2E)-Hexadecenoyl-CoA + H2O2  (cytosol)
   Genes: dgi:Desgi_4674 or mye:AB431_21785 or bts:Btus_1728 or salr:FQU85_01460

Genes: fnu:FN1424, dgi:Desgi_4674, mye:AB431_21785, bts:Btus_1728, salr:FQU85_01460